One subsystem of AGORA2 Enterococcus faecium TX0133a04, a genome-scale metabolic model of Enterococcus faecium TX0133a04, version 2.01: 9 reactions and 6 genes.

- H+ + 2 Pyruvate → (S)-2-Acetolactate + CO2 in the cytosol. acetolactate synthase (EC 2.2.1.6), encoded by WP_002289620.1.
- H+ + Pyruvate + Thiamine diphosphate → CO2 + Hydroxy ethyl Thiamin diphosphate in the cytosol. pyruvatethiamin diphosphate acetaldehydetransferase (EC 2.2.1.6), encoded by HMPREF9525_RS07940 or (HMPREF9525_RS06480 and HMPREF9525_RS06485) or WP_002289620.1.
- 2-Oxoglutarate + L-isoleucine ⇌ 3-methyl-2-oxopentanoate + L-glutamate in the cytosol. Isoleucine Transaminase (EC 2.6.1.42), encoded by 749523.3.2342_18.peg.
- 3-methyl-2-oxopentanoate + CoA + NAD+ → 2-methylbutanoyl-CoA(4-) + CO2 + NADH in the cytosol. 2-oxoisovalerate dehydrogenase (acylating; 3-methyl-2-oxopentanoate) (EC 1.2.1.25), no gene assigned.
- 2-Oxoglutarate + L-leucine ⇌ 4-methyl-2-oxopentanoate + L-glutamate in the cytosol. Leucine Transaminase (EC 2.6.1.42, 2.6.1.6, 2.6.1.67), encoded by 749523.3.2342_18.peg.
- 4-methyl-2-oxopentanoate + CoA + NAD+ ⇌ CO2 + Isovaleryl-CoA + NADH in the cytosol. 2-oxoisovalerate dehydrogenase (acylating; 4-methyl-2-oxopentaoate) (EC 1.2.1.25), no gene assigned.
- 2-Oxoglutarate + L-valine ⇌ 3-methyl-2-oxobutanoate + L-glutamate in the cytosol. Valine Transaminase (EC 2.6.1.42, 2.6.1.6), encoded by 749523.3.2342_18.peg.
- S-Acetyldihydrolipoamide + Thiamine diphosphate → Hydroxy ethyl Thiamin diphosphate + lipoamide in the cytosol. Lipoamide synthase (EC 1.2.4.1), encoded by HMPREF9525_RS06485 and HMPREF9525_RS06480.
- H+ + L-valine ⇌ CO2 + Isobutylamine in the cytosol. L-Valine carboxy-lyase, encoded by E6A31_RS02680 [WP_002293608.1].

Genes: WP_002289620.1, HMPREF9525_RS07940, HMPREF9525_RS06480, HMPREF9525_RS06485, 749523.3.2342_18.peg, E6A31_RS02680

Subsystem: Valine, leucine, and isoleucine metabolism